1496.5035.PATRIC.KEGGprot.bhi (csbl/cdifficile_diet_interactions): Phenylpropanoid biosynthesis
Organism: an organism or community that the file does not name
4 reactions and 4 genes.
The model file names no subsystems; reactions are grouped by the subsystem or pathway that their identifiers have in BiGG, VMH, KEGG or MetaCyc, so a group may be only a fragment of its pathway.
Gene identifiers with a prefix, such as din:Selin_2041, appear to be sequence matches in KEGG and can belong to other species.

reaction | equation | compartment | EC | gene rule | PMID
phenylacrylic acid decarboxylase | 4-Coumarate + H+ => 4-Vinylphenol + CO2 | cytosol | 4.1.1.- | din:Selin_2041 | -
rxn02415 | Caffeate + H+ => 3,4-Dihydroxystyrene + CO2 | cytosol | 4.1.1.- | din:Selin_2041 | -
Beta-D-Glucosyl-2-Coumarinate Glucohydrolase | beta-D-Glucosyl-2-coumarinate + H2O <=> 2-Coumarinate + beta-D-Glucose | cytosol | 3.2.1.21 | noa:BKM31_32915 or now:GBF35_11770 | -
S-Adenosyl-L-Methionine:Caffeoyl-Coa 3-O-Methyltransferase | 5-Hydroxyferuloyl-CoA + S-Adenosyl-L-methionine <=> Sinapoyl-CoA + S-Adenosyl-homocysteine + H+ | cytosol | 2.1.1.104 | bce:BC4378 | -